ecModel (SysBioChalmers/EnzymeConstrained_humanModels): Bile acid recycling
Organism: Homo sapiens
10 reactions and 5 genes.

1. HMR_1853
   2 ATP [cytosol] + chenodiol [cytosol] + 2 H2O [cytosol] -> 2 ADP [cytosol] + chenodiol [extracellular] + 2 Pi [cytosol]
   Genes: ABCC1

2. HMR_1868
   ATP [cytosol] + glycocholate [cytosol] + H2O [cytosol] -> ADP [cytosol] + glycocholate [extracellular] + Pi [cytosol]
   Genes: ABCC4 or SLC51A

3. HMR_1870
   ATP [cytosol] + H2O [cytosol] + taurocholate [cytosol] -> ADP [cytosol] + Pi [cytosol] + taurocholate [extracellular]
   Genes: ABCC4 or SLC51A

4. HMR_1872
   ATP [cytosol] + H2O [cytosol] + taurochenodeoxycholate [cytosol] -> ADP [cytosol] + Pi [cytosol] + taurochenodeoxycholate [extracellular]
   Genes: ABCC1 or ABCC4 or SLC51A

5. HMR_1874
   ATP [cytosol] + glycochenodeoxycholate [cytosol] + H2O [cytosol] -> ADP [cytosol] + glycochenodeoxycholate [extracellular] + Pi [cytosol]
   Genes: ABCC4 or SLC51A

6. HMR_1896
   ATP [cytosol] + bilirubin-bisglucuronoside [cytosol] + H2O [cytosol] -> ADP [cytosol] + bilirubin-bisglucuronoside [extracellular] + Pi [cytosol]
   Genes: ABCC1

7. HMR_1880
   cholate [extracellular] + glutathionyl-leukotriene C4 [cytosol] + HCO3- [cytosol] -> cholate [cytosol] + glutathionyl-leukotriene C4 [extracellular] + HCO3- [extracellular]
   Genes: SLC7A9

8. (reversible)
   cholate [cytosol] + glutathionyl-leukotriene C4 [extracellular] + HCO3- [extracellular] -> cholate [extracellular] + glutathionyl-leukotriene C4 [cytosol] + HCO3- [cytosol]
   Genes: SLC7A9

9. (No1)
   AMP [endoplasmic reticulum] + choloyl-CoA [endoplasmic reticulum] + PPi [endoplasmic reticulum] + 0.00017815 prot_Q9Y2P5 [extracellular] -> ATP [endoplasmic reticulum] + cholate [endoplasmic reticulum] + CoA [endoplasmic reticulum]
   Genes: SLC27A5

10. (reversible) (No1)
   ATP [endoplasmic reticulum] + cholate [endoplasmic reticulum] + CoA [endoplasmic reticulum] + 0.00017815 prot_Q9Y2P5 [extracellular] -> AMP [endoplasmic reticulum] + choloyl-CoA [endoplasmic reticulum] + PPi [endoplasmic reticulum]
   Genes: SLC27A5